SRR9222236.asm1 (Gibbons-Lab/2021_microbiome_course_data): Alanine and Aspartate Metabolism
Organism: an organism or community that the file does not name
7 reactions and 13 genes.
The model file names no subsystems; reactions are grouped by the subsystem or pathway that their identifiers have in BiGG, VMH, KEGG or MetaCyc, so a group may be only a fragment of its pathway.

1. Alanine racemase (ALAR), EC 5.1.1.1
   L-Alanine ⇌ D-Alanine  (cytosol)
   Genes: k79_122_28 or k79_7_17

2. L-alanine transaminase (ALATA_L), EC 2.6.1.2
   2-Oxoglutarate + L-Alanine ⇌ L-Glutamate + Pyruvate  (cytosol)
   Genes: k79_60_20 or k79_83_50

3. Aspartate transaminase (ASPTA), EC 2.6.1.1
   2-Oxoglutarate + L-Aspartate ⇌ L-Glutamate + Oxaloacetate  (cytosol)
   Genes: k79_100_2 or k79_16_86 or k79_60_20 or k79_72_34 or k79_83_50

4. L-asparaginase (ASNNpp), EC 3.5.1.1, 3.5.1.38, 3.5.5.4
   L-Asparagine + H2O → L-Aspartate + Ammonium  (periplasm)
   Genes: k79_16_100

5. L-asparaginase (ASNN), EC 3.5.1.1, 3.5.1.38, 3.5.5.4
   L-Asparagine + H2O → L-Aspartate + Ammonium  (cytosol)
   Genes: k79_127_19 or k79_16_100 or k79_24_50 or k79_24_53

6. Asparagine synthase (glutamine-hydrolysing) (ASNS1), EC 6.3.5.4
   L-Aspartate + ATP + L-Glutamine + H2O → AMP + L-Asparagine + L-Glutamate + H+ + Diphosphate  (cytosol)
   Genes: k79_24_53 or k79_39_5

7. Asparagine synthetase (ASNS2), EC 6.3.1.1, 6.3.5.4
   L-Aspartate + ATP + Ammonium → AMP + L-Asparagine + H+ + Diphosphate  (cytosol)
   Genes: k79_16_100 or k79_24_53 or k79_49_60

Genes: k79_122_28, k79_7_17, k79_60_20, k79_83_50, k79_127_19, k79_16_100, k79_24_50, k79_24_53, k79_39_5, k79_49_60, k79_100_2, k79_16_86, k79_72_34